iCN718 strain model 470.3774: Fatty acid metabolism
Organism: Acinetobacter baumannii strain 470.3774
9 reactions and 15 genes.

1. TAM2
   Dodecanoyl-ACP + FADH2 + O2 <=> Acyl carrier protein + Beta hydroxy dodecanoic acid + FAD  (cytosol)
   Genes: ABAYE2014

2. TAM1
   Dodecanoyl-ACP + O2 + Rubredoxin reduced <=> Acyl carrier protein + Beta hydroxy dodecanoic acid + Rubredoxin oxidized  (cytosol)
   Genes: ABAYE2014

3. TAM3
   O2 + Rubredoxin reduced + Tetradecanoyl-ACP <=> Acyl carrier protein + Beta hydroxy tetradecanoic acid + Rubredoxin oxidized  (cytosol)
   Genes: ABAYE2014

4. TAM4
   FADH2 + O2 + Tetradecanoyl-ACP <=> Acyl carrier protein + Beta hydroxy tetradecanoic acid + FAD  (cytosol)
   Genes: ABAYE2014

5. Rubredoxin oxidoreductase
   NADH + 2 Rubredoxin oxidized <=> H+ + NAD+ + 2 Rubredoxin reduced  (cytosol)
   Genes: (ABAYE1067 or ABAYE2799) or ABAYE2843

6. TAM5
   Alkane + O2 + Rubredoxin reduced <=> Primary alcohol + Rubredoxin oxidized  (cytosol)
   Genes: ABAYE2014

7. ALCDHYD
   NAD+ + Primary alcohol <=> Aldehyde + NADH  (cytosol)
   Genes: ABAYE0763 or ABAYE1463 or ABAYE1522 or ABAYE1861 or p2ABAYE0004 or p3ABAYE0020 or p3ABAYE0024

8. ALDDHYD
   Aldehyde + NAD+ <=> 0.041 Beta hydroxy dodecanoic acid + 0.015 Decanoic acid + 0.048 Dodecanoic acid + 0.017 Heptadecanoic acid + 0.016 Heptadecenoic acid + 0.281 Hexadecanoic acid + 0.192 Hexadecenoic acid + NADH + 0.008 Octadecanoic acid + 0.375 Octadecenoic acid + 0.003 Pentadecanoic acid + 0.003 Tetradecanoic acid  (cytosol)
   Genes: ABAYE1028 or ABAYE1460 or ABAYE2333 or ABAYE2837

9. FDR
   NADPH + Rubredoxin oxidized <=> H+ + NADP+ + Rubredoxin reduced  (cytosol)
   Genes: ABAYE2843

Genes: ABAYE1067, ABAYE2799, ABAYE2843, ABAYE2014, ABAYE0763, ABAYE1463, ABAYE1522, ABAYE1861, p2ABAYE0004, p3ABAYE0020, p3ABAYE0024, ABAYE1028, ABAYE1460, ABAYE2333, ABAYE2837